Sulfur metabolism in Enterococcus faecium PC4 1
Subsystem of AGORA2 Enterococcus faecium PC4 1, a genome-scale metabolic model of Enterococcus faecium PC4 1, version 2.01. It holds 6 reactions and 12 genes.

1. S-Alkyl-L-cysteine S-oxide alkyl-sulfenate-lyase (ACOASL)
   S-Alkyl-L-cysteine S-oxide <=> 2-aminoacrylic acid + Alkyl sulfenate  (cytosol)
   Genes: WP_002312002.1 or CUO_RS09030

2. thiol-containing-reductant:hydroperoxide oxidoreductase (H2O2OR)
   2 Aryl thiol + Hydroperoxide <=> H2O + alcohol + Oxidized thiol-containing reductant (R-S-S-R)  (cytosol)
   Genes: WP_002290708.1

3. 2-mercaptoethanesulfonate,acetoacetate:NADP+ oxidoreductase (MESAAOR)
   Acetoacetate + Coenzyme M + NADP+ <=> CO2 + NADPH + 2-(2-Oxopropylthio)ethanesulfonate  (cytosol)
   Genes: WP_002314695.1

4. S-Methyl-3-phospho-1-thio-D-glycerate phosphohydrolase (MPTGPH)
   H2O + S-Methyl-3-phospho-1-thio-D-glycerate <=> H+ + S-Methyl-1-thio-D-glycerate + phosphate  (cytosol)
   Genes: WP_002291998.1

5. Thioredoxin reductase (EC 1.8.1.9) (TRDRr)
   H+ + NADPH + Oxidized thioredoxin <=> NADP+ + Reduced thioredoxin  (cytosol)
   Genes: CUO_RS10045 or CUO_RS09020
   MetaNetX MNXR84310

6. Thiosulfate thiol sulfurtransferase (TSULST)
   2 Reduced glutathione + thiosulfate(2-) <=> Oxidized glutathione + Hydrogen sulfide + Sulfite  (cytosol)
   Genes: WP_002308210.1 or CUO_RS08690 or E6A31_RS02360 or CUO_RS08140 or WP_002320164.1
   MetaNetX MNXR84885

Genes: WP_002312002.1, CUO_RS09030, WP_002290708.1, WP_002314695.1, WP_002291998.1, CUO_RS10045, CUO_RS09020, WP_002308210.1, CUO_RS08690, E6A31_RS02360, CUO_RS08140, WP_002320164.1